Cardiolipin Biosynthesis CL(11:0/11:0/11:0/a-15:0) (PW184127)

Organism: Homo sapiens
Category: Metabolic

Summary:
Cardiolipin (CL) is an important component of the inner mitochondrial membrane where it constitutes about 20% of the total lipid composition. It is essential for the optimal function of numerous enzymes that are involved in mitochondrial energy metabolism (Wikipedia). Cardiolipin biosynthesis occurs mainly in the mitochondria, but there also exists an alternative synthesis route for CDP-diacylglycerol that takes place in the endoplasmic reticulum. This second route may supplement this pathway. All membrane-localized enzymes are coloured dark green in the image. First, dihydroxyacetone phosphate (or glycerone phosphate) from glycolysis is used by the cytosolic enzyme glycerol-3-phosphate dehydrogenase [NAD(+)] to synthesize sn-glycerol 3-phosphate. Second, the mitochondrial outer membrane enzyme glycerol-3-phosphate acyltransferase esterifies an acyl-group to the sn-1 position of sn-glycerol 3-phosphate to form 1-acyl-sn-glycerol 3-phosphate (lysophosphatidic acid or LPA). Third, the enzyme 1-acyl-sn-glycerol-3-phosphate acyltransferase converts LPA into phosphatidic acid (PA or 1,2-diacyl-sn-glycerol 3-phosphate) by esterifying an acyl-group to the sn-2 position of the glycerol backbone. PA is then transferred to the inner mitochondrial membrane to continue cardiolipin synthesis. Fourth, magnesium-dependent phosphatidate cytidylyltransferase catalyzes the conversion of PA into CDP-diacylglycerol. Fifth, CDP-diacylglycerol--glycerol-3-phosphate 3-phosphatidyltransferase synthesizes phosphatidylglycerophosphate (PGP). Sixth, phosphatidylglycerophosphatase and protein-tyrosine phosphatase dephosphorylates PGP to form phosphatidylglycerol (PG). Last, cardiolipin synthase catalyzes the synthesis of cardiolipin by transferring a phosphatidyl group from a second CDP-diacylglycerol to PG. It requires a divalent metal cation cofactor.

Proteins:
Glycerol-3-phosphate dehydrogenase [NAD(+)], cytoplasmic (GPD1, P21695); 1-Acyl-sn-glycerol-3-phosphate acyltransferase epsilon (AGPAT5, Q9NUQ2); Phosphatidate cytidylyltransferase 2 (CDS2, O95674); CDP-diacylglycerol--glycerol-3-phosphate 3-phosphatidyltransferase, mitochondrial (PGS1, Q32NB8); Phosphatidylglycerophosphatase and protein-tyrosine phosphatase 1 (PTPMT1, Q8WUK0); Cardiolipin synthase (CRLS1, Q9UJA2); Glycerol-3-phosphate acyltransferase

Genes in the diagram:
GPAM

Metabolites:
Coenzyme A; Cytidine monophosphate; Cytidine triphosphate; Dihydroxyacetone phosphate; Glycerol 3-phosphate; Hydrogen Ion; NAD; NADH; PG(16:0/16:0); Phosphate; Pyrophosphate; Undecanoyl-CoA; Water

Reactions among these elements:
1. Dihydroxyacetone phosphate + NADH => Glycerol 3-phosphate + NAD; catalysed by Glycerol-3-phosphate dehydrogenase [NAD(+)], cytoplasmic (GPD1)

References:
PMID 16678169, PMID 21173190, PMID 22409430, PMID 18238778, PMID 16460752